One subsystem of FNEB6-bin-6 (celawson87/reverseEcology), a genome-scale metabolic model of an organism or community that the file does not name: 10 reactions and 17 genes.
The model file names no subsystems; reactions are grouped by the subsystem or pathway that their identifiers have in BiGG, VMH, KEGG or MetaCyc, so a group may be only a fragment of its pathway.

1. CDPglucose 4,6-hydro-lyase, EC 4.2.1.45
   CDP-glucose → H2O + CDP-4-dehydro-6-deoxy-D-glucose  (cytosol)
   Genes: FNEB6-bin-6_CDS_7519

2. UDP-N-acetyl-D-glucosamine 4-epimerase, EC 5.1.3.2, 5.1.3.7
   UDP-N-acetylglucosamine ⇌ UDP-N-acetyl-D-galactosamine  (cytosol)
   Genes: FNEB6-bin-6_CDS_6912 or FNEB6-bin-6_CDS_6091 or FNEB6-bin-6_CDS_4916

3. UDP glucose 4 6 hydro lyase UDP 4 dehydro 6 deoxy D glucose forming, EC 4.2.1.76
   UDP-glucose ⇌ H2O + UDP-4-oxo-6-deoxy-D-glucose  (cytosol)
   Genes: FNEB6-bin-6_CDS_5718

4. UDP-N-acetylmuramate:NADP+ oxidoreductase, EC 1.1.1.158, 1.3.1.98
   NADP + UDP-MurNAc ⇌ NADPH + H+ + UDP-N-acetylglucosamine enolpyruvate  (cytosol)
   Genes: FNEB6-bin-6_CDS_4621

5. Phosphoenolpyruvate UDP N acetyl D glucosamine 1 carboxyvinyl transferase, EC 2.5.1.7
   UDP-N-acetylglucosamine + Phosphoenolpyruvate ⇌ Phosphate + UDP-N-acetylglucosamine enolpyruvate  (cytosol)
   Genes: FNEB6-bin-6_CDS_5642

6. chitobiose N acetylglucosaminohydrolase, EC 3.2.1.52
   H2O + Chitobiose → 2 N-Acetyl-D-glucosamine  (cytosol)
   Genes: FNEB6-bin-6_CDS_4666 or FNEB6-bin-6_CDS_8759 or FNEB6-bin-6_CDS_5941 or FNEB6-bin-6_CDS_2742 or FNEB6-bin-6_CDS_6209

7. N-Acetyl-D-glucosamine amidohydrolase, EC 3.5.1.33
   H2O + N-Acetyl-D-glucosamine ⇌ Acetate + GLUM  (cytosol)
   Genes: FNEB6-bin-6_CDS_4695

8. ATP:D-galacturonate 1-phosphotransferase, EC 2.7.1.44
   ATP + D-Galacturonate ⇌ ADP + H+ + D-Galacturonate 1-phosphate  (cytosol)
   Genes: FNEB6-bin-6_CDS_7278

9. D-Glucosamine 1-phosphate 1,6-phosphomutase, EC 5.4.2.10
   D-Glucosamine1-phosphate ⇌ D-Glucosamine phosphate  (cytosol)
   Genes: FNEB6-bin-6_CDS_5561

10. D glucosamine 6 phosphate aminohydrolase ketol isomerizing, EC 3.5.99.6
   H2O + D-Glucosamine phosphate → NH3 + D-fructose-6-phosphate  (cytosol)
   Genes: FNEB6-bin-6_CDS_8760 or FNEB6-bin-6_CDS_4688

Subsystem: Amino sugar and nucleotide sugar metabolism